Limosilactobacillus_ingluviei_MAG_02__testmultiplegenomes.RAST.fbamodel (TheMEMOLab/SalmonMicrobialGenomeAtlas_SMGA): genome-scale metabolic model of Limosilactobacillus ingluviei
File Limosilactobacillus_ingluviei_MAG_02__testmultiplegenomes.RAST.fbamodel.sbml in the GitHub repository TheMEMOLab/SalmonMicrobialGenomeAtlas_SMGA.

The model has 855 reactions, 983 metabolites and 421 genes. Metabolites by compartment: cytosol_0 793, extracellular_0 190.
The model file names no subsystems; reactions are grouped by the subsystem or pathway that their identifiers have in BiGG, VMH, KEGG or MetaCyc, so a group may be only a fragment of its pathway.

Subsystems (reactions, genes):
- Reactions with no subsystem: 195, 144
- Transport: 106, 57
- Exchange and demand reactions: 96, 0
- Purine metabolism: 55, 44
- Pyrimidine metabolism: 48, 30
- Fatty acid biosynthesis: 35, 11
- Lipopolysaccharide biosynthesis: 16, 2
- Pentose phosphate pathway: 15, 15
- Ubiquinone and other terpenoid-quinone biosynthesis: 15, 9
- Glycine, serine and threonine metabolism: 14, 16
- Phenylalanine, tyrosine and tryptophan biosynthesis: 13, 8
- Porphyrin and chlorophyll metabolism: 12, 0
- Nicotinate and nicotinamide metabolism: 11, 10
- Folate biosynthesis: 11, 9
- Glycolysis / Gluconeogenesis: 10, 17
- Arginine and proline metabolism: 10, 7
- Galactose metabolism: 10, 6
- Cysteine and methionine metabolism: 9, 9
- Pantothenate and CoA biosynthesis: 9, 8
- Alanine, aspartate and glutamate metabolism: 9, 13
- Amino sugar and nucleotide sugar metabolism: 9, 8
- Terpenoid backbone biosynthesis: 9, 4
- Lysine biosynthesis: 8, 5
- Peptidoglycan biosynthesis: 7, 4
- Valine, leucine and isoleucine biosynthesis: 7, 6
- One carbon pool by folate: 7, 5
- Fatty acid elongation: 6, 1
- Streptomycin biosynthesis: 6, 2
- Vitamin B6 metabolism: 6, 4
- biotin biosynthesis I: 6, 5
- Glycerolipid metabolism: 4, 7
- Glycerophospholipid metabolism: 4, 2
- Valine, leucine and isoleucine degradation: 4, 2
- Phenylalanine metabolism: 3, 7
- Pyruvate metabolism: 3, 3
- Propanoate metabolism: 3, 5
- Glutathione metabolism: 3, 6
- superpathway of chorismate metabolism: 3, 2
- Thiamine metabolism: 3, 3
- D-Glutamine and D-glutamate metabolism: 3, 2
- Taurine and hypotaurine metabolism: 2, 2
- Riboflavin metabolism: 2, 1
- Glyoxylate and dicarboxylate metabolism: 2, 1
- Butanoate metabolism: 2, 2
- Nitrogen metabolism: 2, 0
- Inositol phosphate metabolism: 2, 1
- Fructose and mannose metabolism: 2, 2
- Pentose and glucuronate interconversions: 2, 4
- Lipoic acid metabolism: 2, 2
- D-Alanine metabolism: 2, 2
- Tryptophan metabolism: 2, 1
- Starch and sucrose metabolism: 2, 2
- Lipid A-core biosynthesis (E. coli K-12): 2, 0
- Fatty Acid Degradation: 1, 2
- Citrate cycle (TCA cycle): 1, 1
- superpathway of methylglyoxal degradation: 1, 1
- aerobic respiration I (cytochrome c): 1, 1
- Carbon fixation in photosynthetic organisms: 1, 2
- pentose phosphate pathway (oxidative branch) I: 1, 1
- methanogenesis from H2 and CO2: 1, 1
- L-lysine biosynthesis I: 1, 1
- Butirosin and neomycin biosynthesis: 1, 1
- Aminobenzoate degradation: 1, 1
- Lysine degradation: 1, 0
- Biotin metabolism: 1, 1
- rubber biosynthesis: 1, 1
- glycerol degradation V: 1, 1
- heterolactic fermentation: 1, 1
- Tyrosine metabolism: 1, 1
- Methane metabolism: 1, 0
- Sulfur metabolism: 1, 2
- Benzoate degradation: 1, 1
- Styrene degradation: 1, 1
- 9-decynoate biosynthesis: 1, 2
- base-degraded thiamine salvage: 1, 1
- L-lysine degradation VII: 1, 0
- iron reduction and absorption: 1, 0
- Synthesis and degradation of ketone bodies: 1, 0
- long-chain fatty acid activation: 1, 0

Biomass reaction GramNegativeBiomass auto biomass: 0.0472019 L-Tryptophan + 0.00280616 TPP + 0.00280616 Ca2+ + 0.352233 L-Valine + 0.179456 L-Serine + 0.00280616 CoA + 0.0250106 core oligosaccharide lipid A + 0.0311453 Stearoylcardiolipin (B. subtilis) + 0.219088 L-Glutamine + 0.127801 L-Methionine + 0.0792636 L-Histidine + 0.154519 L-Phenylalanine + 0.00280616 NADP + 0.00280616 Menaquinone 8 + 0.00280616 fe3 + 0.246697 L-Arginine + 0.00280616 2-Demethylmenaquinone 8 + 0.00280616 Zn2+ + 40.1102 ATP + 0.0250106 Peptidoglycan polymer (n subunits) + 0.200831 L-Asparagine + 0.00280616 Mn2+ + 0.0761465 L-Cysteine + 0.200831 L-Aspartate + 0.00280616 Spermidine + 0.00280616 Heme + 0.0250106 Bactoprenyl diphosphate + 0.00280616 S-Adenosyl-L-methionine + 0.00280616 K+ + 0.211073 L-Threonine + 0.0841036 CTP + 0.00280616 Pyridoxal phosphate + 0.0311453 phosphatidylethanolamine dioctadecanoyl + 0.0151872 dATP + 0.00280616 Cl- + 0.0908319 UTP + 0.0168533 dCTP + 0.00280616 Ubiquinone-8 + 0.00280616 Tetrahydrofolate + 0.285438 L-Lysine + 35.5403 H2O + Protein biosynthesis + 0.00280616 ACP + 0.50987 Glycine + 0.00280616 Riboflavin + 0.00280616 NAD + 0.120677 L-Tyrosine + DNA replication + 0.219088 L-Glutamate + 0.00280616 Mg + 0.00280616 Sulfate + 0.00280616 Calomide + 0.0168533 dGTP + 0.00280616 Putrescine + 0.0151872 TTP + 0.00280616 FAD + 0.00280616 GSH + 0.00280616 Cu2+ + 0.00280616 BIOT + RNA transcription + 0.00280616 5-Methyltetrahydrofolate + 0.00280616 Fe2+ + 0.00280616 Siroheme + 0.241799 L-Isoleucine + 0.375389 L-Leucine + 0.135407 GTP + 0.00280616 FMN + 0.184355 L-Proline + 0.00280616 Co2+ + 0.427934 L-Alanine + 0.00280616 10-Formyltetrahydrofolate + 0.0311453 Phosphatidylglycerol dioctadecanoyl + 0.00280616 UDP-N-acetylglucosamine => 0.00280616 apo-ACP + 40 H+ + 0.484599 PPi + 0.00280616 Cobinamide + 0.00280616 Dimethylbenzimidazole + Biomass + 40 ADP + 39.9972 Phosphate + 0.0250106 Peptidoglycan polymer (n-1 subunits)